One subsystem of AGORA2 Campylobacter jejuni subsp jejuni LMG 23210, a genome-scale metabolic model of Campylobacter jejuni subsp jejuni LMG 23210, version 2.01: 28 reactions and 31 genes.

1. 1-Pyrroline-4-hydroxy-2-carboxylate aminohydrolase (decyclizing), EC 3.5.4.22
   1-Pyrroline-4-hydroxy-2-carboxylate + H2O + H+ ⇌ 2,5-Dioxopentanoate + Ammonium  (cytosol)
   Genes: CJE95_RS03530

2. 5-deoxyadenosine nuclosidase
   5-Deoxyadenosine + H2O → 5-deoxyribose + Adenine  (cytosol)

3. acetylglutamate kinase, EC 2.7.2.8
   N-acetyl-L-glutamate(2-) + ATP → N-acetyl-L-gamma-glutamyl phosphate(3-) + ADP  (cytosol)
   Genes: 889237.3.854.peg

4. N-acetylornithine carbamoyltransferase, EC 2.1.3.9
   N(2)-acetyl-L-ornithine + Carbamoyl phosphate → N-Acetyl-L-citrulline + phosphate  (cytosol)
   Genes: CJE95_RS03420 or WP_002935072.1

5. acetylornithine transaminase, EC 2.6.1.11
   N(2)-acetyl-L-ornithine + 2-Oxoglutarate ⇌ 2-acetamido-5-oxopentanoate + L-glutamate  (cytosol)
   Genes: 889237.3.853_7.peg

6. glutamate 5-kinase, EC 2.7.2.11
   ATP + L-glutamate → ADP + L-Glutamate 5-phosphate  (cytosol)
   Genes: 889237.3.141.peg

7. Glutamate-5-semialdehyde dehydrogenase, reversible, EC 1.2.1.41
   L-Glutamate 5-phosphate + H+ + NADPH ⇌ L-Glutamate 5-semialdehyde + NADP+ + phosphate  (cytosol)
   Genes: 889237.3.1476.peg

8. Adenosylmethionine Decarboxylase, EC 4.1.1.50
   S-Adenosyl-L-methionine + H+ → S-Adenosylmethioninamine + CO2  (cytosol)

9. allophanate hydrolase, EC 3.5.1.54
   Allophanate + H2O + 3 H+ → 2 CO2 + 2 Ammonium  (cytosol)
   Genes: (WP_002935652.1 or WP_002851148.1) or (CJE95_RS01055 and CJE95_RS01050)

10. amidase, EC 3.5.1.4
   4-Guanidinobutanamide + H2O → 4-Guanidinobutanoate + Ammonium  (cytosol)
   Genes: CJE95_RS02730

11. L-Arginine:glycine amidinotransferase
   4-Aminobutanoate + L-arginine ⇌ 4-Guanidinobutanoate + Ornithine  (cytosol)
   Genes: CJE95_RS04465 or WP_002851728.1

12. amidase, EC 3.5.1.4
   H2O + 2-Phenylacetamide → Ammonium + phenylacetate  (cytosol)
   Genes: CJE95_RS02730

13. amidase, EC 3.5.1.4
   Acetamide + H2O → Acetate + Ammonium  (cytosol)
   Genes: CJE95_RS02730

14. amidase, EC 3.5.1.4
   Acrylamide + H2O → acrylate + Ammonium  (cytosol)
   Genes: CJE95_RS02730

15. arginine decarboxylase, EC 4.1.1.19
   L-arginine + H+ → agmatinium(2+) + CO2  (cytosol)
   Genes: WP_010891885.1 or CJE95_RS05255

16. Agmantine deiminase, EC 3.5.3.12
   agmatinium(2+) + H2O → N-Carbamoylputrescine + Ammonium  (cytosol)
   Genes: CJE95_RS02740

17. Creatinine iminohydrolase
   creatinine + H2O + H+ ⇌ N-Methylhydantoin + Ammonium  (cytosol)
   Genes: CJE95_RS03370 or CJE95_RS01905 or WP_002853056.1

18. L-Erythro-4-Hydroxyglutamate:2-Oxoglutarate Aminotransferase, EC 2.6.1.1
   2-Oxoglutarate + erythro-4-hydroxy-L-glutamate(1-) → 4-hydroxy-2-oxoglutarate(2-) + L-glutamate  (cytosol)
   Genes: WP_002852601.1 or CJE95_RS05245 or WP_002934852.1 or CJE95_RS05315

19. gamma-glutamyl-gamma aminobutyric acid dehydrogenase, EC 1.2.1.-
   gamma-glutamyl-gamma-butyraldehyde + H2O + NADP+ ⇌ gamma-glutamyl-gamma aminobutyric acid + 2 H+ + NADPH  (cytosol)
   Genes: WP_002859182.1 or CJE95_RS03785

20. Gamma-glutamyl-gamma aminobutyric acid dehydrogenase, NAD, EC 1.2.1.-
   gamma-glutamyl-gamma-butyraldehyde + H2O + NAD+ ⇌ gamma-glutamyl-gamma aminobutyric acid + 2 H+ + NADH  (cytosol)
   Genes: CJE95_RS03785 or WP_002859182.1

21. Glutathionylspermidine synthetase, EC 6.3.1.8
   ATP + Reduced glutathione + Spermidine → ADP + Glutathionylspermidine + H+ + phosphate  (cytosol)
   Genes: WP_002858689.1

22. methylthioadenosine nucleosidase, EC 3.2.2.16
   5-Methylthioadenosine + H2O → 5-Methylthio-D-ribose + Adenine  (cytosol)

23. L-ProlineNADP+ 5-oxidoreductase, EC 1.5.1.2
   NADP+ + L-proline ⇌ 1-Pyrroline-5-carboxylate + 2 H+ + NADPH  (cytosol)
   Genes: CJE95_RS07760 or WP_002859150.1

24. L-ProlineNAD+ 5-Oxidoreductase, EC 1.5.1.2, 1.5.99.8
   NAD+ + L-proline → 1-Pyrroline-5-carboxylate + 2 H+ + NADH  (cytosol)
   Genes: WP_002859150.1 or CJE95_RS07760

25. Proline Dehydrogenase, EC 1.5.-.-, 1.5.99.8
   FAD + L-proline → 1-Pyrroline-5-carboxylate + FADH2 + H+  (cytosol)
   Genes: CJE95_RS06295

26. Proline dehydrogenase (trans-4-Hydroxy-L-proline), EC 1.5.99.8
   trans-4-hydroxy-L-proline + FAD ⇌ L-1-Pyrroline-3-hydroxy-5-carboxylate + FADH2 + H+  (cytosol)
   Genes: CJE95_RS06295

27. Spermidine:putrescine 4-aminobutyltransferase
   Putrescine + Spermidine ⇌ trimethylenediaminium + Homospermidine  (cytosol)
   Genes: WP_002934805.1

28. urease, EC 3.5.1.5
   H2O + 2 H+ + Urea → CO2 + 2 Ammonium  (cytosol)
   Genes: CJE95_RS02730

Subsystem: Arginine and proline metabolism